A KEGG organism pathway
Organism: Apis dorsata (giant honeybee) (Eukaryotes > Animals > Insects > Hymenoptera)
Derived from the reference map by orthology, which does not show that the pathway is active here.
Only part of this genome's gene assignments is listed here. (part 2 of 2)

Further reactions:
- Links Triacylglycerol and 1,2-Diacyl-sn-glycerol. Triacylglycerol + CoA <=> 1,2-Diacyl-sn-glycerol + Acyl-CoA (R02251, EC 2.3.1.20). Catalysed by diacylglycerol O-acyltransferase 1: mdy (102676208).
- Phosphatidylcholine <=> (9Z,12Z,15Z)-Octadecatrienoic acid. Phosphatidylcholine + H2O <=> 1-Acyl-sn-glycero-3-phosphocholine + (9Z,12Z,15Z)-Octadecatrienoic acid (R07859, EC 3.1.1.4). Catalysed by secretory phospholipase A2: 102674068, 102681151; calcium-independent phospholipase A2: iPLA2-VIA (102678822).
- Phosphatidylethanolamine <=> 1,2-Diacyl-sn-glycerol. Phosphatidylethanolamine + H2O <=> 1,2-Diacyl-sn-glycerol + Ethanolamine phosphate (R02052, EC 3.1.4.62). Catalysed by sphingomyelin synthase / ceramide phosphoethanolamine synthase / phosphatidylethanolamine phospholipase C: 102673293; ceramide phosphoethanolamine synthase / phosphatidylethanolamine phospholipase C: SMSr (102675374).
- Phosphatidylethanolamine <=> 1,2-Diacyl-sn-glycerol. CDP-ethanolamine + 1,2-Diacyl-sn-glycerol <=> CMP + Phosphatidylethanolamine (R02057, EC 2.7.8.1). Catalysed by ethanolaminephosphotransferase: 102676667; choline/ethanolamine phosphotransferase: bbc (102672132).
- ADP <=> ATP. ATP + NDP <=> ADP + Nucleoside triphosphate (R00331, EC 2.7.4.6). Catalysed by nucleoside-diphosphate kinase: nmdyn-D7 (102677492), awd (102678517).
- L-Ornithine <=> L-Glutamate 5-semialdehyde. L-Ornithine + 2-Oxoglutarate <=> L-Glutamate 5-semialdehyde + L-Glutamate (R00667, EC 2.6.1.13). Catalysed by ornithine--oxo-acid transaminase: 102672234.
- L-Glutamate 5-semialdehyde <=> L-Glutamyl 5-phosphate. L-Glutamate 5-semialdehyde + Orthophosphate + NADP+ <=> L-Glutamyl 5-phosphate + NADPH + H+ (R03313, EC 1.2.1.41). Catalysed by delta-1-pyrroline-5-carboxylate synthetase: P5CS.
- L-Ornithine <=> Putrescine. L-Ornithine <=> Putrescine + CO2 (R00670, EC 4.1.1.17). Catalysed by ornithine decarboxylase: 102673670.
- S-Adenosylmethioninamine + Putrescine <=> Spermidine. S-Adenosylmethioninamine + Putrescine <=> 5'-Methylthioadenosine + Spermidine (R01920, EC 2.5.1.16). Catalysed by spermidine synthase: SpdS (102678727).
- sn-Glycerol 3-phosphate <=> Glycerone phosphate. sn-Glycerol 3-phosphate + NAD+ <=> Glycerone phosphate + NADH + H+ (R00842, EC 1.1.1.8). Catalysed by glycerol-3-phosphate dehydrogenase (NAD+): Gpdh1 (102677820).
- sn-Glycerol 3-phosphate <=> Glycerone phosphate. sn-Glycerol 3-phosphate + FAD <=> Glycerone phosphate + FADH2 (R00848, EC 1.1.5.3). Catalysed by glycerol-3-phosphate dehydrogenase: Gpo1 (102681215).
- sn-Glycerol 3-phosphate <=> 1-Acyl-sn-glycerol 3-phosphate. sn-Glycerol 3-phosphate + Acyl-CoA <=> 1-Acyl-sn-glycerol 3-phosphate + CoA (R00851, EC 2.3.1.15). Catalysed by glycerol-3-phosphate O-acyltransferase 1/2: mino (102681683); glycerol-3-phosphate O-acyltransferase 3/4: Gpat4 (102675329).
- D-Ribulose 5-phosphate <=> D-Xylulose 5-phosphate (R01529, EC 5.1.3.1). Catalysed by ribulose-phosphate 3-epimerase: Rpe (102672233).
- 4-Hydroxy-3-polyprenylbenzoate <=> 3,4-Dihydroxy-5-polyprenylbenzoate. 4-Hydroxy-3-polyprenylbenzoate + 2 Reduced [2Fe-2S] ferredoxin + Oxygen + 2 H+ <=> 3,4-Dihydroxy-5-polyprenylbenzoate + 2 Oxidized [2Fe-2S] ferredoxin + H2O (R08770, EC 1.14.15.45). Catalysed by 4-hydroxy-3-polyprenylbenzoate 5-hydroxylase / 2-methoxy-6-polyprenylphenol 4-hydroxylase: Coq6 (102673571).
- 3,4-Dihydroxy-5-polyprenylbenzoate <=> 3-Methoxy-4-hydroxy-5-polyprenylbenzoate. 3,4-Dihydroxy-5-polyprenylbenzoate + S-Adenosyl-L-methionine <=> 3-Methoxy-4-hydroxy-5-polyprenylbenzoate + S-Adenosyl-L-homocysteine (R08771, EC 2.1.1.114). Catalysed by polyprenyldihydroxybenzoate methyltransferase / 3-demethylubiquinol 3-O-methyltransferase: Coq3 (102673006).
- 3-Methoxy-4-hydroxy-5-polyprenylbenzoate <=> 2-Polyprenyl-6-methoxyphenol. 3-Methoxy-4-hydroxy-5-polyprenylbenzoate <=> 2-Polyprenyl-6-methoxyphenol + CO2 (R08772, EC 4.1.1.130). Catalysed by 4-hydroxy-3-methoxy-5-polyprenylbenzoate decarboxylase: 102677926.
- 2-Polyprenyl-6-methoxyphenol <=> 2-Polyprenyl-6-methoxy-1,4-benzoquinone. 2-Polyprenyl-6-methoxyphenol + Oxygen <=> 2-Polyprenyl-6-methoxy-1,4-benzoquinone + H2O (R08773, EC 1.14.13.-). Catalysed by 4-hydroxy-3-polyprenylbenzoate 5-hydroxylase / 2-methoxy-6-polyprenylphenol 4-hydroxylase: Coq6.
- 2-Polyprenyl-6-methoxy-1,4-benzoquinone <=> 2-Polyprenyl-3-methyl-6-methoxy-1,4-benzoquinone. 2-Polyprenyl-6-methoxy-1,4-benzoquinone + S-Adenosyl-L-methionine <=> 2-Polyprenyl-3-methyl-6-methoxy-1,4-benzoquinone + S-Adenosyl-L-homocysteine (R08774). Catalysed by 2-methoxy-6-polyprenyl-1,4-benzoquinol methylase: Coq5.
- 2-Polyprenyl-3-methyl-6-methoxy-1,4-benzoquinone <=> 2-Polyprenyl-3-methyl-5-hydroxy-6-methoxy-1,4-benzoquinone. 2-Polyprenyl-3-methyl-6-methoxy-1,4-benzoquinone + Reduced acceptor + Oxygen <=> 2-Polyprenyl-3-methyl-5-hydroxy-6-methoxy-1,4-benzoquinone + Acceptor + H2O (R08775, EC 1.14.13.-). Catalysed by 3-demethoxyubiquinol 3-hydroxylase: Coq7.
- 2-Polyprenyl-3-methyl-5-hydroxy-6-methoxy-1,4-benzoquinone <=> Ubiquinone. 2-Polyprenyl-3-methyl-5-hydroxy-6-methoxy-1,4-benzoquinone + S-Adenosyl-L-methionine <=> Ubiquinone + S-Adenosyl-L-homocysteine (R08781, EC 2.1.1.64). Catalysed by polyprenyldihydroxybenzoate methyltransferase / 3-demethylubiquinol 3-O-methyltransferase: Coq3.
- 2-Polyprenyl-3-methyl-6-methoxy-1,4-benzoquinone <=> 2-Polyprenyl-3-methyl-5-hydroxy-6-methoxy-1,4-benzoquinone. 2-Polyprenyl-3-methyl-6-methoxy-1,4-benzoquinone + NADH + Oxygen <=> 2-Polyprenyl-3-methyl-5-hydroxy-6-methoxy-1,4-benzoquinone + NAD+ + H2O (R13408, EC 1.14.13.253). Catalysed by 3-demethoxyubiquinone 3-hydroxylase (NADH): Coq7.
- D-Fructose 6-phosphate <=> D-Fructose 1,6-bisphosphate. ATP + D-Fructose 6-phosphate <=> ADP + D-Fructose 1,6-bisphosphate (R00756, EC 2.7.1.11). Catalysed by 6-phosphofructokinase 1: Pfk (102681646).
- D-Fructose 1,6-bisphosphate <=> Glycerone phosphate + D-Glyceraldehyde 3-phosphate (R01068, EC 4.1.2.13). Catalysed by fructose-bisphosphate aldolase, class I: Ald1 (102674019).
- D-Glyceraldehyde 3-phosphate <=> Glycerone phosphate (R01015, EC 5.3.1.1). Catalysed by triosephosphate isomerase (TIM): Tpi (102676115).
- D-Glyceraldehyde 3-phosphate + D-Fructose 6-phosphate <=> D-Erythrose 4-phosphate + D-Xylulose 5-phosphate. D-Fructose 6-phosphate + D-Glyceraldehyde 3-phosphate <=> D-Erythrose 4-phosphate + D-Xylulose 5-phosphate (R01067, EC 2.2.1.1). Catalysed by transketolase: 102670680.
- D-Glyceraldehyde 3-phosphate + Sedoheptulose 7-phosphate <=> D-Xylulose 5-phosphate + D-Ribose 5-phosphate. Sedoheptulose 7-phosphate + D-Glyceraldehyde 3-phosphate <=> D-Ribose 5-phosphate + D-Xylulose 5-phosphate (R01641, EC 2.2.1.1). Catalysed by transketolase: 102670680.
- D-Ribose 5-phosphate <=> 5-Phospho-alpha-D-ribose 1-diphosphate. ATP + D-Ribose 5-phosphate <=> AMP + 5-Phospho-alpha-D-ribose 1-diphosphate (R01049, EC 2.7.6.1). Catalysed by ribose-phosphate pyrophosphokinase: 102675469.
- D-Ribose 5-phosphate <=> D-Ribulose 5-phosphate (R01056, EC 5.3.1.6). Catalysed by ribose 5-phosphate isomerase A: Rpi (102674703).
- D-Glyceraldehyde 3-phosphate + Sedoheptulose 7-phosphate <=> D-Erythrose 4-phosphate + D-Fructose 6-phosphate. Sedoheptulose 7-phosphate + D-Glyceraldehyde 3-phosphate <=> D-Erythrose 4-phosphate + D-Fructose 6-phosphate (R08575, EC 2.2.1.2). Catalysed by transaldolase: Taldo (102673277).
- D-Fructose 6-phosphate <=> D-Fructose 1,6-bisphosphate. D-Fructose 1,6-bisphosphate + H2O <=> D-Fructose 6-phosphate + Orthophosphate (R00762, EC 3.1.3.11). Catalysed by fructose-1,6-bisphosphatase I: fbp (102680140).
- 2-Oxoadipate <=> Glutaryl-CoA. 2-Oxoadipate + CoA + NAD+ <=> Glutaryl-CoA + CO2 + NADH + H+ (R01933, EC 1.2.1.-). Catalysed by dihydrolipoyl dehydrogenase: 102681062, 102681718; 2-oxoglutarate dehydrogenase E2 component (dihydrolipoamide succinyltransferase): 102678138; 2-oxoadipate dehydrogenase E1 component: 102674531.
- Glutaryl-CoA <=> Crotonoyl-CoA. Glutaryl-CoA + Electron-transferring flavoprotein <=> Crotonoyl-CoA + Reduced electron-transferring flavoprotein + CO2 (R02488, EC 1.3.8.6). Catalysed by glutaryl-CoA dehydrogenase: 102681989.
- L-2-Aminoadipate 6-semialdehyde <=> N6-(L-1,3-Dicarboxypropyl)-L-lysine. N6-(L-1,3-Dicarboxypropyl)-L-lysine + NAD+ + H2O <=> L-Glutamate + L-2-Aminoadipate 6-semialdehyde + NADH + H+ (R02313, EC 1.5.1.9). Catalysed by alpha-aminoadipic semialdehyde synthase: LKRSDH (102673302).
- N6-(L-1,3-Dicarboxypropyl)-L-lysine <=> L-Lysine. N6-(L-1,3-Dicarboxypropyl)-L-lysine + NADP+ + H2O <=> L-Lysine + 2-Oxoglutarate + NADPH + H+ (R00716, EC 1.5.1.8). Catalysed by alpha-aminoadipic semialdehyde synthase: LKRSDH.
- L-2-Aminoadipate <=> L-2-Aminoadipate 6-semialdehyde. L-2-Aminoadipate 6-semialdehyde + NAD+ + H2O <=> L-2-Aminoadipate + NADH + H+ (R03102, EC 1.2.1.31). Catalysed by aldehyde dehydrogenase family 7 member A1: Aldh7A1.
- L-2-Aminoadipate <=> L-2-Aminoadipate 6-semialdehyde. L-2-Aminoadipate 6-semialdehyde + NADP+ + H2O <=> L-2-Aminoadipate + NADPH + H+ (R03103, EC 1.2.1.31). Catalysed by aldehyde dehydrogenase family 7 member A1: Aldh7A1.
- S-Adenosyl-L-methionine <=> S-Adenosylmethioninamine. S-Adenosyl-L-methionine + H+ <=> S-Adenosylmethioninamine + CO2 (R00178, EC 4.1.1.50). Catalysed by S-adenosylmethionine decarboxylase: 102676804.
- L-Arginine <=> L-Citrulline. 2 L-Arginine + 4 Oxygen + 3 NADPH + 3 H+ <=> 2 Nitric oxide + 2 L-Citrulline + 3 NADP+ + 4 H2O (R00557, EC 1.14.13.39). Catalysed by nitric-oxide synthase, brain: Nos (102678405).
- Isocitrate <=> 2-Oxoglutarate. Isocitrate + NAD+ <=> 2-Oxoglutarate + CO2 + NADH + H+ (R00709, EC 1.1.1.41). Catalysed by isocitrate dehydrogenase (NAD+): Idh3a (102674988), Idh3g (102677738), Idh3b (102680960).
- Isocitrate <=> Oxalosuccinate. Isocitrate + NADP+ <=> Oxalosuccinate + NADPH + H+ (R01899, EC 1.1.1.42). Catalysed by isocitrate dehydrogenase: Idh (102680769).
- Oxalosuccinate <=> 2-Oxoglutarate. Oxalosuccinate <=> 2-Oxoglutarate + CO2 (R00268, EC 1.1.1.42). Catalysed by isocitrate dehydrogenase: Idh.
- (S)-Malate <=> Fumarate. (S)-Malate <=> Fumarate + H2O (R01082, EC 4.2.1.2). Catalysed by fumarate hydratase, class II: 102677532.
- D-Glucose 1-phosphate <=> alpha-D-Glucose 6-phosphate (R00959, EC 5.4.2.2). Catalysed by phosphoglucomutase: Pgm1 (102674719); phosphoglucomutase / phosphopentomutase: Pgm2a (102676300).
- alpha-D-Glucose 6-phosphate <=> beta-D-Glucose 6-phosphate (R02739, EC 5.1.3.15, 5.3.1.9). Catalysed by glucose-6-phosphate 1-epimerase: 102676874; glucose-6-phosphate isomerase: Pgi (102674907).
- beta-D-Glucose 6-phosphate <=> D-Glucono-1,5-lactone 6-phosphate. beta-D-Glucose 6-phosphate + NADP+ <=> D-Glucono-1,5-lactone 6-phosphate + NADPH + H+ (R02736, EC 1.1.1.363, 1.1.1.49). Catalysed by glucose-6-phosphate 1-dehydrogenase: Zw (102679505).
- D-Glucono-1,5-lactone 6-phosphate <=> 6-Phospho-D-gluconate. D-Glucono-1,5-lactone 6-phosphate + H2O <=> 6-Phospho-D-gluconate (R02035, EC 3.1.1.31). Catalysed by 6-phosphogluconolactonase: Pgls (102672961).
- 6-Phospho-D-gluconate <=> D-Ribulose 5-phosphate. 6-Phospho-D-gluconate + NADP+ <=> D-Ribulose 5-phosphate + CO2 + NADPH + H+ (R01528, EC 1.1.1.44). Catalysed by 6-phosphogluconate dehydrogenase: Pgd (102674517).
- 6-Phospho-D-gluconate <=> D-Ribulose 5-phosphate. 6-Phospho-D-gluconate + NAD+ <=> D-Ribulose 5-phosphate + CO2 + NADH + H+ (R10221, EC 1.1.1.343). Catalysed by 6-phosphogluconate dehydrogenase: Pgd.
- beta-D-Glucose 6-phosphate <=> D-Glucono-1,5-lactone 6-phosphate. beta-D-Glucose 6-phosphate + NAD+ <=> D-Glucono-1,5-lactone 6-phosphate + NADH + H+ (R10907, EC 1.1.1.363). Catalysed by glucose-6-phosphate 1-dehydrogenase: Zw.
- alpha-D-Glucose 6-phosphate <=> beta-D-Fructose 6-phosphate (R02740, EC 5.3.1.9). Catalysed by glucose-6-phosphate isomerase: Pgi.
- alpha-D-Glucose 6-phosphate <=> D-Fructose 6-phosphate (R13199, EC 5.3.1.9). Catalysed by glucose-6-phosphate isomerase: Pgi.
- D-Glucose 1-phosphate <=> D-Glucose 6-phosphate (R08639, EC 5.4.2.2). Catalysed by phosphoglucomutase: Pgm1.
- D-Glucose 6-phosphate <=> D-Glucose. ATP + D-Glucose <=> ADP + D-Glucose 6-phosphate (R00299, EC 2.7.1.1). Catalysed by hexokinase: Hex-A (102671463).
- D-Glucose 6-phosphate <=> D-Fructose 6-phosphate (R00771, EC 5.3.1.9). Catalysed by glucose-6-phosphate isomerase: Pgi.
- D-Glucose 6-phosphate <=> 1D-myo-Inositol 3-phosphate (R07324, EC 5.5.1.4). Catalysed by myo-inositol-1-phosphate synthase: Inos (102674146).
- myo-Inositol <=> 2,4,6/3,5-Pentahydroxycyclohexanone. myo-Inositol + NAD+ <=> 2,4,6/3,5-Pentahydroxycyclohexanone + NADH + H+ (R01183, EC 1.1.1.18). Catalysed by myo-inositol 2-dehydrogenase / D-chiro-inositol 1-dehydrogenase: 102675776.
- Starch <=> D-Glucose 1-phosphate. Starch + Orthophosphate <=> Amylose + D-Glucose 1-phosphate (R02111, EC 2.4.1.1). Catalysed by glycogen phosphorylase: Glyp (102674773); glycogen debranching enzyme: 102681713.
- Starch <=> Maltose + Dextrin. Starch <=> Dextrin + Maltose (R02112, EC 3.2.1.1). Catalysed by alpha-amylase: 102674645.
- Maltodextrin <=> Maltose. Maltodextrin + H2O <=> Maltose (R11262, EC 3.2.1.1). Catalysed by alpha-amylase: 102674645.
- alpha,alpha-Trehalose <=> D-Glucose. alpha,alpha-Trehalose + H2O <=> 2 D-Glucose (R00010, EC 3.2.1.28). Catalysed by alpha,alpha-trehalase: 102672950.
- Succinate <=> Succinyl-CoA. GTP + Succinate + CoA <=> GDP + Orthophosphate + Succinyl-CoA (R00432, EC 6.2.1.4). Catalysed by succinyl-CoA synthetase alpha subunit: Scsalpha1 (102676394); succinyl-CoA synthetase beta subunit: ScsbetaA (102681142).
- Succinate <=> Succinyl-CoA. ITP + Succinate + CoA <=> IDP + Orthophosphate + Succinyl-CoA (R00727, EC 6.2.1.4). Catalysed by succinyl-CoA synthetase alpha subunit: Scsalpha1; succinyl-CoA synthetase beta subunit: ScsbetaA.
- Succinate <=> Fumarate. Quinone + Succinate <=> Hydroquinone + Fumarate (R02164, EC 1.3.5.1). Catalysed by succinate dehydrogenase (ubiquinone) flavoprotein subunit: 102675810, SdhA (102681493); succinate dehydrogenase (ubiquinone) iron-sulfur subunit: 102677101, SdhB (102680805); succinate dehydrogenase (ubiquinone) cytochrome b560 subunit: 102678979; succinate dehydrogenase (ubiquinone) membrane anchor subunit: SdhD (102671237).
- L-Threonine <=> Glycine. L-Threonine <=> Glycine + Acetaldehyde (R00751, EC 4.1.2.48). Catalysed by threonine aldolase: 102677228.
- L-Threonine <=> 2-Oxobutanoate. L-Threonine <=> 2-Oxobutanoate + Ammonia (R00996, EC 4.3.1.19). Catalysed by threonine dehydratase: 102681525, Srr.
- Fe-coproporphyrin III <=> Coproporphyrin III. Fe-coproporphyrin III + 2 H+ <=> Coproporphyrin III + Fe2+ (R11329, EC 4.99.1.9). Catalysed by protoporphyrin/coproporphyrin ferrochelatase: FeCH.
- Aminofructose 6-phosphate <=> Iminoerythrose 4-phosphate. Aminofructose 6-phosphate + D-Ribose 5-phosphate <=> Iminoerythrose 4-phosphate + Sedoheptulose 7-phosphate (R06590, EC 2.2.1.1). Catalysed by transketolase: 102670680.
- AMP <=> ADP. ATP + AMP <=> 2 ADP (R00127, EC 2.7.4.3). Catalysed by adenylate kinase: Ak6 (102670893).
- AMP <=> IMP. AMP + H2O <=> IMP + Ammonia (R00181, EC 3.5.4.6). Catalysed by AMP deaminase: AMPdeam (102681687).
- IMP <=> 1-(5'-Phosphoribosyl)-5-formamido-4-imidazolecarboxamide. IMP + H2O <=> 1-(5'-Phosphoribosyl)-5-formamido-4-imidazolecarboxamide (R01127, EC 3.5.4.10). Catalysed by phosphoribosylaminoimidazolecarboxamide formyltransferase / IMP cyclohydrolase: 102671047.
- IMP <=> Xanthosine 5'-phosphate. IMP + NAD+ + H2O <=> Xanthosine 5'-phosphate + NADH + H+ (R01130, EC 1.1.1.205). Catalysed by IMP dehydrogenase: ras (102681854).
- Xanthosine 5'-phosphate <=> Xanthosine. Xanthosine 5'-phosphate + H2O <=> Xanthosine + Orthophosphate (R02719, EC 3.1.3.5). Catalysed by 5'-nucleotidase: Nt5b (102677417); 5'-nucleotidase: 102680662.
- Xanthosine <=> Xanthine. Xanthosine + Orthophosphate <=> Xanthine + alpha-D-Ribose 1-phosphate (R02297, EC 2.4.2.1). Catalysed by purine-nucleoside phosphorylase: 102681941.
- AMP <=> ADP. Nucleoside triphosphate + AMP <=> NDP + ADP (R00333, EC 2.7.4.10). Catalysed by nucleoside-triphosphate--adenylate kinase: Ak3 (102679207).
- L-Asparagine <=> L-Aspartate. L-Asparagine + H2O <=> L-Aspartate + Ammonia (R00485, EC 3.5.1.1). Catalysed by L-asparaginase / beta-aspartyl-peptidase: 102672237, 116185479.
- L-Asparagine <=> L-Aspartate. ATP + L-Aspartate + L-Glutamine + H2O <=> AMP + Diphosphate + L-Asparagine + L-Glutamate (R00578, EC 6.3.5.4). Catalysed by asparagine synthase (glutamine-hydrolysing): AsnS (102678212).
- N-Acetylornithine <=> L-Ornithine. N-Acetylornithine + H2O <=> Acetate + L-Ornithine (R00669, EC 3.5.1.14). Catalysed by aminoacylase: 102673709.
- (S)-Lactate <=> Pyruvate. (S)-Lactate + NAD+ <=> Pyruvate + NADH + H+ (R00703, EC 1.1.1.27). Catalysed by L-lactate dehydrogenase: 102675454, 102676915, 102677158, 102678766.
- Ethanol <=> Acetaldehyde. Ethanol + NADP+ <=> Acetaldehyde + NADPH + H+ (R00746, EC 1.1.1.2). Catalysed by alcohol dehydrogenase (NADP+): 102672508, 102675739.
- Ethanol <=> Acetaldehyde. Ethanol + NAD+ <=> Acetaldehyde + NADH + H+ (R00754, EC 1.1.1.1). Catalysed by S-(hydroxymethyl)glutathione dehydrogenase / alcohol dehydrogenase: Fdh (102671881).
- 5-Phosphoribosylamine <=> 5-Phospho-alpha-D-ribose 1-diphosphate. 5-Phosphoribosylamine + Diphosphate + L-Glutamate <=> L-Glutamine + 5-Phospho-alpha-D-ribose 1-diphosphate + H2O (R01072, EC 2.4.2.14). Catalysed by amidophosphoribosyltransferase: 102671020.
- L-Leucine <=> 4-Methyl-2-oxopentanoate. L-Leucine + 2-Oxoglutarate <=> 4-Methyl-2-oxopentanoate + L-Glutamate (R01090, EC 2.6.1.42). Catalysed by branched-chain amino acid aminotransferase: Bcat.
- Butanoyl-CoA <=> Crotonoyl-CoA. Butanoyl-CoA + FAD <=> FADH2 + Crotonoyl-CoA (R01175, EC 1.3.3.6, 1.3.8.1, 1.3.8.7). Catalysed by acyl-CoA oxidase: 102678379; butyryl-CoA dehydrogenase: Arc42 (102672035); acyl-CoA dehydrogenase: Mcad (102674309); short-chain 2-methylacyl-CoA dehydrogenase: 102675154.
- alpha-D-Glucose <=> beta-D-Glucose (R01602, EC 5.1.3.3). Catalysed by aldose 1-epimerase: 102672277.
- beta-D-Glucose <=> beta-D-Glucose 6-phosphate. ATP + beta-D-Glucose <=> ADP + beta-D-Glucose 6-phosphate (R01600, EC 2.7.1.1). Catalysed by hexokinase: Hex-A.
- beta-D-Glucose <=> beta-D-Glucose 6-phosphate. beta-D-Glucose + ADP <=> beta-D-Glucose 6-phosphate + AMP (R09086, EC 2.7.1.147). Catalysed by ADP-dependent glucokinase: 102677585.
- alpha-D-Glucose <=> alpha-D-Glucose 6-phosphate. ATP + alpha-D-Glucose <=> ADP + alpha-D-Glucose 6-phosphate (R01786, EC 2.7.1.1). Catalysed by hexokinase: Hex-A.
- 2-Hexaprenyl-3-methyl-5-hydroxy-6-methoxy-1,4-benzoquinone <=> Ubiquinone-6. 2-Hexaprenyl-3-methyl-5-hydroxy-6-methoxy-1,4-benzoquinone + S-Adenosyl-L-methionine <=> Ubiquinone-6 + S-Adenosyl-L-homocysteine (R02175, EC 2.1.1.64). Catalysed by polyprenyldihydroxybenzoate methyltransferase / 3-demethylubiquinol 3-O-methyltransferase: Coq3.
- Bilirubin <=> Bilirubin beta-diglucuronide. 2 UDP-glucuronate + Bilirubin <=> 2 UDP + Bilirubin beta-diglucuronide (R02389, EC 2.4.1.17). Catalysed by glucuronosyltransferase: 102672741, 102676530.
- Bilirubin beta-diglucuronide <=> D-Urobilinogen. Bilirubin beta-diglucuronide + 2 H2O + 3 Reduced acceptor <=> D-Urobilinogen + 2 D-Glucuronate + 3 Acceptor (R04979, EC 3.2.1.31). Catalysed by beta-glucuronidase: 102678553.
- Bilirubin <=> Biliverdin. Bilirubin + NAD+ <=> Biliverdin + NADH + H+ (R02391, EC 1.3.1.24). Catalysed by biliverdin reductase / flavin reductase: 102680187.
- Bilirubin <=> Biliverdin. Bilirubin + NADP+ <=> Biliverdin + NADPH + H+ (R02393, EC 1.3.1.24). Catalysed by biliverdin reductase / flavin reductase: 102680187.
- (S)-3-Hydroxybutanoyl-CoA <=> Crotonoyl-CoA. (S)-3-Hydroxybutanoyl-CoA <=> Crotonoyl-CoA + H2O (R03026, EC 4.2.1.17). Catalysed by enoyl-CoA hydratase: Echs1 (102678478); enoyl-CoA hydratase / long-chain 3-hydroxyacyl-CoA dehydrogenase: Mtpalpha (102678713).
- (S)-2-Methylbutanoyl-CoA <=> 2-Methylbut-2-enoyl-CoA. (S)-2-Methylbutanoyl-CoA + Acceptor <=> 2-Methylbut-2-enoyl-CoA + Reduced acceptor (R03172, EC 1.3.8.1, 1.3.8.5, 1.3.8.7). Catalysed by butyryl-CoA dehydrogenase: Arc42; acyl-CoA dehydrogenase: Mcad; short-chain 2-methylacyl-CoA dehydrogenase: 102675154.
- Links (S)-2-Methylbutanoyl-CoA and CoA. (S)-2-Methylbutanoyl-CoA + Enzyme N6-(dihydrolipoyl)lysine <=> CoA + [Dihydrolipoyllysine-residue (2-methylpropanoyl)transferase] S-(2-methylbutanoyl)dihydrolipoyllysine (R03174, EC 2.3.1.168). Catalysed by 2-oxoisovalerate dehydrogenase E2 component (dihydrolipoyl transacylase): Dbct (102679664).
- (2E,6E)-Farnesol <=> 2-trans,6-trans-Farnesal. (2E,6E)-Farnesol + NADP+ <=> 2-trans,6-trans-Farnesal + NADPH + H+ (R03264, EC 1.1.1.216). Catalysed by NADP+-dependent farnesol dehydrogenase: 102670743, 102670925, 102676363.
- 5-Phosphoribosylamine <=> 5'-Phosphoribosylglycinamide. ATP + 5-Phosphoribosylamine + Glycine <=> ADP + Orthophosphate + 5'-Phosphoribosylglycinamide (R04144, EC 6.3.4.13). Catalysed by phosphoribosylamine--glycine ligase / phosphoribosylglycinamide formyltransferase / phosphoribosylformylglycinamidine cyclo-ligase: Gart (102676727).
- 5'-Phosphoribosylglycinamide <=> 5'-Phosphoribosyl-N-formylglycinamide. 10-Formyltetrahydrofolate + 5'-Phosphoribosylglycinamide <=> Tetrahydrofolate + 5'-Phosphoribosyl-N-formylglycinamide (R04325, EC 2.1.2.2). Catalysed by phosphoribosylamine--glycine ligase / phosphoribosylglycinamide formyltransferase / phosphoribosylformylglycinamidine cyclo-ligase: Gart.
- 5'-Phosphoribosyl-N-formylglycinamide <=> 2-(Formamido)-N1-(5'-phosphoribosyl)acetamidine. ATP + 5'-Phosphoribosyl-N-formylglycinamide + L-Glutamine + H2O <=> ADP + Orthophosphate + 2-(Formamido)-N1-(5'-phosphoribosyl)acetamidine + L-Glutamate (R04463, EC 6.3.5.3). Catalysed by phosphoribosylformylglycinamidine synthase: Pfas (102674849).
- 2-(Formamido)-N1-(5'-phosphoribosyl)acetamidine <=> Aminoimidazole ribotide. ATP + 2-(Formamido)-N1-(5'-phosphoribosyl)acetamidine <=> ADP + Orthophosphate + Aminoimidazole ribotide (R04208, EC 6.3.3.1). Catalysed by phosphoribosylamine--glycine ligase / phosphoribosylglycinamide formyltransferase / phosphoribosylformylglycinamidine cyclo-ligase: Gart.
- 1-(5-Phospho-D-ribosyl)-5-amino-4-imidazolecarboxylate <=> Aminoimidazole ribotide. 1-(5-Phospho-D-ribosyl)-5-amino-4-imidazolecarboxylate <=> Aminoimidazole ribotide + CO2 (R04209, EC 4.1.1.21). Catalysed by phosphoribosylaminoimidazole carboxylase / phosphoribosylaminoimidazole-succinocarboxamide synthase: Paics (102671162).
- 1-(5-Phospho-D-ribosyl)-5-amino-4-imidazolecarboxylate <=> 1-(5'-Phosphoribosyl)-5-amino-4-(N-succinocarboxamide)-imidazole. ATP + 1-(5-Phospho-D-ribosyl)-5-amino-4-imidazolecarboxylate + L-Aspartate <=> ADP + Orthophosphate + 1-(5'-Phosphoribosyl)-5-amino-4-(N-succinocarboxamide)-imidazole (R04591, EC 6.3.2.6). Catalysed by phosphoribosylaminoimidazole carboxylase / phosphoribosylaminoimidazole-succinocarboxamide synthase: Paics.
- 1-(5'-Phosphoribosyl)-5-amino-4-(N-succinocarboxamide)-imidazole <=> 1-(5'-Phosphoribosyl)-5-amino-4-imidazolecarboxamide. 1-(5'-Phosphoribosyl)-5-amino-4-(N-succinocarboxamide)-imidazole <=> Fumarate + 1-(5'-Phosphoribosyl)-5-amino-4-imidazolecarboxamide (R04559, EC 4.3.2.2). Catalysed by adenylosuccinate lyase: Adsl (102671585).
- 1-(5'-Phosphoribosyl)-5-amino-4-imidazolecarboxamide <=> 1-(5'-Phosphoribosyl)-5-formamido-4-imidazolecarboxamide. 10-Formyltetrahydrofolate + 1-(5'-Phosphoribosyl)-5-amino-4-imidazolecarboxamide <=> Tetrahydrofolate + 1-(5'-Phosphoribosyl)-5-formamido-4-imidazolecarboxamide (R04560, EC 2.1.2.3). Catalysed by phosphoribosylaminoimidazolecarboxamide formyltransferase / IMP cyclohydrolase: 102671047.
- (2S,3S)-3-Hydroxy-2-methylbutanoyl-CoA <=> 2-Methylbut-2-enoyl-CoA. (2S,3S)-3-Hydroxy-2-methylbutanoyl-CoA <=> 2-Methylbut-2-enoyl-CoA + H2O (R04204, EC 4.2.1.17). Catalysed by enoyl-CoA hydratase: Echs1; enoyl-CoA hydratase / long-chain 3-hydroxyacyl-CoA dehydrogenase: Mtpalpha.
- 1,7-Dimethylxanthine <=> 1,7-Dimethyluric acid. 1,7-Dimethylxanthine + Oxygen + H2O <=> 1,7-Dimethyluric acid + Hydrogen peroxide (R07977, EC 1.17.3.2). Catalysed by xanthine dehydrogenase/oxidase: 102674479.
- alpha-D-Glucose <=> alpha-D-Glucose 6-phosphate. alpha-D-Glucose + ADP <=> alpha-D-Glucose 6-phosphate + AMP (R09085, EC 2.7.1.147). Catalysed by ADP-dependent glucokinase: 102677585.
- Very-long-chain (3R)-3-hydroxyacyl-CoA <=> Very-long-chain 3-oxoacyl-CoA. Very-long-chain (3R)-3-hydroxyacyl-CoA + NADP+ <=> Very-long-chain 3-oxoacyl-CoA + NADPH + H+ (R10826, EC 1.1.1.330). Catalysed by 17beta-estradiol 17-dehydrogenase / very-long-chain 3-oxoacyl-CoA reductase: 102678403.
- Very-long-chain (3R)-3-hydroxyacyl-CoA <=> Very-long-chain trans-2,3-dehydroacyl-CoA. Very-long-chain (3R)-3-hydroxyacyl-CoA <=> Very-long-chain trans-2,3-dehydroacyl-CoA + H2O (R10827, EC 4.2.1.134). Catalysed by very-long-chain (3R)-3-hydroxyacyl-CoA dehydratase: Hacd1 (102675138).
- Very-long-chain trans-2,3-dehydroacyl-CoA <=> Very-long-chain acyl-CoA. Very-long-chain acyl-CoA + NADP+ <=> Very-long-chain trans-2,3-dehydroacyl-CoA + NADPH + H+ (R10828, EC 1.3.1.93). Catalysed by very-long-chain enoyl-CoA reductase: Sc2 (102677055).
- UDP-glucose <=> D-Glucose 1-phosphate. UTP + D-Glucose 1-phosphate <=> Diphosphate + UDP-glucose (R00289, EC 2.7.7.9). Catalysed by UTP--glucose-1-phosphate uridylyltransferase: UGP (102677144).
- UDP-glucose <=> Amylose. UDP-glucose + Amylose <=> UDP + Amylose (R00292, EC 2.4.1.11). Catalysed by glycogen synthase: GlyS (102678249).
- D-Fructose <=> D-Fructose 6-phosphate. ATP + D-Fructose <=> ADP + D-Fructose 6-phosphate (R00760, EC 2.7.1.1). Catalysed by hexokinase: Hex-A.
- Sucrose <=> D-Fructose. Sucrose + H2O <=> D-Fructose + D-Glucose (R00801, EC 3.2.1.20). Catalysed by alpha-glucosidase: Hbg3 (102672637); lysosomal alpha-glucosidase: 102678012.
- UDP-glucose <=> alpha,alpha'-Trehalose 6-phosphate. UDP-glucose + alpha-D-Glucose 6-phosphate <=> UDP + alpha,alpha'-Trehalose 6-phosphate (R02737, EC 2.4.1.15). Catalysed by trehalose 6-phosphate synthase/phosphatase: Tps1 (102678590).
- alpha,alpha'-Trehalose 6-phosphate <=> alpha,alpha-Trehalose. alpha,alpha'-Trehalose 6-phosphate + H2O <=> alpha,alpha-Trehalose + Orthophosphate (R02778, EC 3.1.3.12). Catalysed by trehalose 6-phosphate synthase/phosphatase: Tps1.
- (S)-3-Methyl-2-oxopentanoic acid + Enzyme N6-(lipoyl)lysine <=> [Dihydrolipoyllysine-residue (2-methylpropanoyl)transferase] S-(2-methylbutanoyl)dihydrolipoyllysine + CO2 (R04225, EC 1.2.4.4). Catalysed by 2-oxoisovalerate dehydrogenase E1 component subunit alpha: BckdhA (102675381); 2-oxoisovalerate dehydrogenase E1 component subunit beta: BckdhB (102678947).
- Enzyme N6-(dihydrolipoyl)lysine + NAD+ <=> Enzyme N6-(lipoyl)lysine + NADH + H+ (R07618, EC 1.8.1.4). Catalysed by dihydrolipoyl dehydrogenase: 102681062, 102681718.

Other genes on the map:
- 102676163: Golgi-resident PAP phosphatase [K15759; EC 3.1.3.7]

This pathway is Biosynthesis of secondary metabolites - Apis dorsata (giant honeybee).
KEGG pathway adr01110

Modules complete in this genome:
- C10-C20 isoprenoid biosynthesis, non-plant eukaryotes (M00367)
- C5 isoprenoid biosynthesis, mevalonate pathway (M00095)
- Heme biosynthesis, animals and fungi, glycine => heme (M00868)
